ecoli1 (iGEM-IISERP/Dry-Lab-2021): genome-scale metabolic model of Escherichia coli str. K-12 substr. MG1655
File ecoli1.mat in the GitHub repository iGEM-IISERP/Dry-Lab-2021.

The model has 2731 reactions, 1884 metabolites and 1515 genes. Metabolites by compartment: cytosol 1077, periplasm 465, extracellular space 342.

Subsystems (reactions, genes):
- Transport, Inner Membrane: 366, 299
- Extracellular exchange: 331, 0
- Transport, Outer Membrane Porin: 275, 8
- Glycerophospholipid Metabolism: 246, 24
- Alternate Carbon Metabolism: 233, 231
- Cofactor and Prosthetic Group Biosynthesis: 220, 184
- Nucleotide Salvage Pathway: 150, 99
- Cell Envelope Biosynthesis: 138, 58
- Inorganic Ion Transport and Metabolism: 118, 86
- Lipopolysaccharide Biosynthesis / Recycling: 72, 59
- Transport, Outer Membrane: 58, 27
- Oxidative Phosphorylation: 52, 103
- Membrane Lipid Metabolism: 43, 17
- Arginine and Proline Metabolism: 39, 41
- Murein Recycling: 38, 40
- Purine and Pyrimidine Biosynthesis: 29, 25
- Unassigned: 26, 36
- Tyrosine, Tryptophan, and Phenylalanine Metabolism: 24, 24
- Glycolysis/Gluconeogenesis: 23, 36
- Threonine and Lysine Metabolism: 20, 26
- Glycine and Serine Metabolism: 19, 21
- Methionine Metabolism: 19, 20
- Nitrogen Metabolism: 17, 19
- Valine, Leucine, and Isoleucine Metabolism: 16, 16
- Murein Biosynthesis: 15, 19
- Citric Acid Cycle: 14, 22
- Cysteine Metabolism: 14, 27
- Pentose Phosphate Pathway: 12, 14
- Exchange and demand reactions: 11, 0
- Pyruvate Metabolism: 10, 37
- Histidine Metabolism: 10, 9
- Alanine and Aspartate Metabolism: 9, 13
- Methylglyoxal Metabolism: 9, 10
- Folate Metabolism: 9, 10
- Anaplerotic Reactions: 8, 10
- Metabolite Repair: 8, 2
- Reactions with no subsystem: 8, 0
- Glutamate Metabolism: 6, 9
- Intracellular demand: 6, 0
- Glyoxylate Metabolism: 5, 4
- Biomass and maintenance functions: 4, 2
- tRNA Charging: 1, 1

Biomass reaction E. coli biomass objective function (iML1515) - core - with 75.37 GAM estimate: 0.000223 10-Formyltetrahydrofolate [cytosol] + 0.000223 Pyridoxal 5'-phosphate [cytosol] + 0.253687 L-Threonine [cytosol] + 0.000223 Thiamine diphosphate [cytosol] + 0.000323 Nickel [cytosol] + 0.000691 Manganese [cytosol] + 0.000223 Siroheme [cytosol] + 0.215792 L-Serine [cytosol] + 0.133508 CTP [cytosol] + 0.295792 L-Arginine [cytosol] + 0.241055 L-Aspartate [cytosol] + 0.001831 Nicotinamide adenine dinucleotide [cytosol] + 0.008675 Magnesium [cytosol] + 0.153686 L-Methionine [cytosol] + 0.013013 Ammonium [cytosol] + 0.000341 Zinc [cytosol] + 0.137896 L-Tyrosine [cytosol] + 0.09158 L-Cysteine [cytosol] + 0.000223 S-Adenosyl-L-methionine [cytosol] + 0.056843 L-Tryptophan [cytosol] + 0.343161 L-Lysine [cytosol] + 75.5522 ATP [cytosol] + 0.000223 5,6,7,8-Tetrahydrofolate [cytosol] + 0.026166 DTTP [cytosol] + 0.063814 Phosphatidylethanolamine (dihexadecanoyl, n-C16:0) [periplasm] + 0.027017 DCTP [cytosol] + 2.5e-05 Co2+ [cytosol] + 0.144104 UTP [cytosol] + 0.195193 Potassium [cytosol] + 0.006715 Fe2+ [cytosol] + 0.026166 DATP [cytosol] + 0.000447 Nicotinamide adenine dinucleotide phosphate [cytosol] + 0.26316 L-Glutamate [cytosol] + 0.290529 L-Isoleucine [cytosol] + 0.26316 L-Glutamine [cytosol] + 0.007808 Iron (Fe3+) [cytosol] + 0.513689 L-Alanine [cytosol] + 0.185265 L-Phenylalanine [cytosol] + 0.000223 5,10-Methylenetetrahydrofolate [cytosol] + 0.000709 Copper [cytosol] + 5.5e-05 Undecaprenyl diphosphate [cytosol] + 0.019456 KDO(2)-lipid IV(A) [extracellular space] + 70.0288 H2O [cytosol] + 0.005205 Calcium [cytosol] + 0.612638 Glycine [cytosol] + 0.005205 Chloride [cytosol] + 0.013894 Two disacharide linked murein units, pentapeptide crosslinked tetrapeptide (A2pm->D-ala) (middle of chain) [periplasm] + 0.075214 Phosphatidylethanolamine (dihexadec-9enoyl, n-C16:1) [periplasm] + 0.094738 L-Histidine [cytosol] + 2.6e-05 [2Fe-2S] iron-sulfur cluster [cytosol] + 0.000223 Riboflavin [cytosol] + 0.004338 Sulfate [cytosol] + 0.215096 GTP [cytosol] + 2e-06 Biotin [cytosol] + 0.000223 Protoheme [cytosol] + 0.000223 2-Octaprenyl-6-hydroxyphenol [cytosol] + 0.423162 L-Valine [cytosol] + 0.221055 L-Proline [cytosol] + 7e-06 Molybdate [cytosol] + 0.00026 [4Fe-4S] iron-sulfur cluster [cytosol] + 0.000576 Coenzyme A [cytosol] + 0.241055 L-Asparagine [cytosol] + 0.450531 L-Leucine [cytosol] + 0.027017 DGTP [cytosol] + 0.000223 Flavin adenine dinucleotide oxidized [cytosol] + 9.8e-05 Succinyl-CoA [cytosol] => 75.3772 H+ [cytosol] + 75.3772 ADP [cytosol] + 75.3732 Phosphate [cytosol] + 0.773903 Diphosphate [cytosol]

Biomass reaction E. coli biomass objective function (iML1515) - WT - with 75.37 GAM estimate: 0.000223 10-Formyltetrahydrofolate [cytosol] + 0.000223 Pyridoxal 5'-phosphate [cytosol] + 0.000605 Two disacharide linked murein units, tripeptide crosslinked tetrapeptide (A2pm->D-ala) (middle of chain) [periplasm] + 0.246506 L-Threonine [cytosol] + 0.00229 Cardiolipin (tetrahexadec-9-enoyl, n-C16:1) [periplasm] + 0.000223 Adenosylcobalamin [cytosol] + 0.000223 Reduced glutathione [cytosol] + 0.000223 Thiamine diphosphate [cytosol] + 0.000307 Nickel [cytosol] + 0.000658 Manganese [cytosol] + 7e-06 Molybdopterin guanine dinucleotide [cytosol] + 0.000223 Siroheme [cytosol] + 0.209684 L-Serine [cytosol] + 0.129799 CTP [cytosol] + 0.000279 Acetyl-CoA [cytosol] + 0.28742 L-Arginine [cytosol] + 0.234232 L-Aspartate [cytosol] + 0.001345 Two linked disacharide tripeptide murein units (uncrosslinked, middle of chain) [periplasm] + 0.000223 5-Methyltetrahydrofolate [cytosol] + 0.001787 Nicotinamide adenine dinucleotide [cytosol] + 0.008253 Magnesium [cytosol] + 0.149336 L-Methionine [cytosol] + 0.012379 Ammonium [cytosol] + 0.000223 Chorismate [cytosol] + 0.000324 Zinc [cytosol] + 0.000223 Ubiquinol-8 [cytosol] + 0.133993 L-Tyrosine [cytosol] + 0.088988 L-Cysteine [cytosol] + 0.000223 S-Adenosyl-L-methionine [cytosol] + 0.055234 L-Tryptophan [cytosol] + 0.333448 L-Lysine [cytosol] + 75.5522 ATP [cytosol] + 0.000223 5,6,7,8-Tetrahydrofolate [cytosol] + 0.024805 DTTP [cytosol] + 0.044164 Phosphatidylethanolamine (dihexadecanoyl, n-C16:0) [periplasm] + 0.010599 Phosphatidylglycerol (dihexadecanoyl, n-C16:0) [periplasm] + 0.154187 Glycogen [cytosol] + 0.025612 DCTP [cytosol] + 0.002944 Cardiolipin (tetrahexadecanoyl, n-C16:0) [periplasm] + 0.00118 Cardiolipin (tetraoctadec-11-enoyl, n-C18:1) [periplasm] + 0.008151 Core oligosaccharide lipid A [extracellular space] + 0.017704 Phosphatidylethanolamine (dioctadec-11-enoyl, n-C18:1) [periplasm] + 2.4e-05 Co2+ [cytosol] + 0.140101 UTP [cytosol] + 0.18569 Potassium [cytosol] + 0.006388 Fe2+ [cytosol] + 0.024805 DATP [cytosol] + 0.000112 Nicotinamide adenine dinucleotide phosphate [cytosol] + 0.255712 L-Glutamate [cytosol] + 0.006744 Spermidine [cytosol] + 0.282306 L-Isoleucine [cytosol] + 0.000223 Heme O [cytosol] + 0.005381 Two linked disacharide tetrapeptide murein units (uncrosslinked, middle of chain) [periplasm] + 0.255712 L-Glutamine [cytosol] + 0.004249 Phosphatidylglycerol (dioctadec-11-enoyl, n-C18:1) [periplasm] + 0.007428 Iron (Fe3+) [cytosol] + 7e-06 Molybdopterin cytosine dinucleotide [cytosol] + 0.499149 L-Alanine [cytosol] + 0.180021 L-Phenylalanine [cytosol] + 0.000223 5,10-Methylenetetrahydrofolate [cytosol] + 0.000223 2-Demethylmenaquinol 8 [cytosol] + 0.000674 Copper [cytosol] + 3e-06 Lipoate (protein bound) [cytosol] + 5.5e-05 Undecaprenyl diphosphate [cytosol] + 70.0288 H2O [cytosol] + 0.004952 Calcium [cytosol] + 0.595297 Glycine [cytosol] + 3.1e-05 Malonyl CoA [cytosol] + 0.005448 Two disacharide linked murein units, tetrapeptide corsslinked tetrapeptide (A2pm->D-ala) (middle of chain) [periplasm] + 0.000223 Menaquinol 8 [cytosol] + 0.004952 Chloride [cytosol] + 0.03435 Phosphatidylethanolamine (dihexadec-9enoyl, n-C16:1) [periplasm] + 0.092056 L-Histidine [cytosol] + 2.5e-05 [2Fe-2S] iron-sulfur cluster [cytosol] + 0.000223 Riboflavin [cytosol] + 0.008244 Phosphatidylglycerol (dihexadec-9-enoyl, n-C16:1) [periplasm] + 0.004126 Sulfate [cytosol] + 0.03327 Putrescine [cytosol] + 0.209121 GTP [cytosol] + 2e-06 Biotin [cytosol] + 0.000223 Protoheme [cytosol] + 0.000335 Nicotinamide adenine dinucleotide phosphate - reduced [cytosol] + 0.411184 L-Valine [cytosol] + 0.214798 L-Proline [cytosol] + 7e-06 Molybdate [cytosol] + 0.000248 [4Fe-4S] iron-sulfur cluster [cytosol] + 4.5e-05 Nicotinamide adenine dinucleotide - reduced [cytosol] + 0.000168 Coenzyme A [cytosol] + 0.234232 L-Asparagine [cytosol] + 0.437778 L-Leucine [cytosol] + 0.000223 Enterochelin [cytosol] + 0.000673 Three disacharide linked murein units (tetrapeptide crosslinked tetrapeptide (A2pm->D-ala) & tetrapeptide corsslinked tetrapeptide (A2pm->D-ala)) (middle of chain) [periplasm] + 0.025612 DGTP [cytosol] + 0.000223 Flavin adenine dinucleotide oxidized [cytosol] + 9.8e-05 Succinyl-CoA [cytosol] => 75.3772 H+ [cytosol] + 75.3772 ADP [cytosol] + 75.3732 Phosphate [cytosol] + 0.749831 Diphosphate [cytosol]